Cardiolipin Biosynthesis CL(10:0(3-OH)/15:0cycw5/10:0(3-OH)/15:0cycw5) (SMP0671985)

Organism: Escherichia coli O6:H1 (strain CFT073 / ATCC 700928 / UPEC)
Category: Metabolite Pathway / Metabolic
Propagated by homology from SMP0641351

Summary:
Phospholipids are membrane components in E. coli. The major phospholipids of E. coli are phosphatidylethanolamine, phosphatidylglycerol, and cardiolipin. All phospholipids contain sn-glycerol-3-phosphate esterified with fatty acids at the sn-1 and sn-2 positions. The reaction starts from a glycerone phosphate (dihydroxyacetone phosphate) produced in glycolysis. The glycerone phosphate is transformed into an sn-glycerol 3-phosphate (glycerol 3 phosphate) by NADPH-driven glycerol-3-phosphate dehydrogenase. sn-Glycerol 3-phosphate is transformed to a 1-acyl-sn-glycerol 3-phosphate (lysophosphatidic acid). This can be achieved by an sn-glycerol-3-phosphate acyltransferase that interacts either with a long-chain acyl-CoA or with an acyl-[acp]. The 1-acyl-sn-glycerol 3-phosphate is transformed into a 1,2-diacyl-sn-glycerol 3-phosphate (phosphatidic acid) through a 1-acylglycerol-3-phosphate O-acyltransferase. This compound is then converted into a CPD-diacylglycerol through a CTP phosphatidate cytididyltransferase. CPD-diacylglycerol can be transformed either into an L-1-phosphatidylserine or an L-1-phosphatidylglycerol-phosphate through a phosphatidylserine synthase or a phosphatidylglycerophosphate synthase, respectively. The L-1-phosphatidylserine transforms into L-1-phosphatidylethanolamine through a phosphatidylserine decarboxylase. On the other hand, L-1-phosphatidylglycerol-phosphate gets transformed into an L-1-phosphatidyl-glycerol through a phosphatidylglycerophosphatase. These 2 products combine to produce a cardiolipin and an ethanolamine. The L-1 phosphatidyl-glycerol can also interact with cardiolipin synthase resulting in a glycerol and a cardiolipin.

References:
PMID 8041620, PMID 9278503, PMID 16738553, PMID 10074094, PMID 6251087, PMID 6997313, PMID 1557036, PMID 2995358, PMID 2002065, PMID 9205837, PMID 3042771, PMID 7610040, PMID 2846511, PMID 8940025, PMID 9097039, PMID 2846510, PMID 8905232